pyruvate fermentation to acetoin III in an organism or community that the file does not name
Subsystem of VYCS01-draft (chinnyy/Gapseq_sponge_MAGs), a genome-scale metabolic model of an organism or community that the file does not name. It holds 4 reactions and 1 gene.

- Pyruvate + TPP + H+ => CO2 + 2-Hydroxyethyl-ThPP in the cytosol. pyruvate:thiamin diphosphate acetaldehydetransferase (decarboxylating) (EC 4.1.1.1), encoded by contig_1_1012752_1014416. KEGG R00014; MetaNetX MNXR102428.
- TPP + Acetaldehyde <=> 2-Hydroxyethyl-ThPP in the cytosol. rxn00544 (EC 4.1.1.1), encoded by contig_1_1012752_1014416. KEGG R00755; MetaNetX MNXR102421.
- Pyruvate + H+ => CO2 + Acetaldehyde in the cytosol. pyruvate carboxy-lyase (acetaldehyde-forming) (EC 4.1.1.1), encoded by contig_1_1012752_1014416. KEGG R00224; MetaNetX MNXR103379.
- H+ + 4MOP => CO2 + 3-Methylbutanal in the cytosol. 4-Methyl-2-oxopentanoate decarboxylase (EC 4.1.1.1), encoded by contig_1_1012752_1014416. MetaNetX MNXR95033.